One subsystem of Path2Models BMID000000141136, a genome-scale metabolic model of Methanococcus maripaludis X1: 6 reactions and 10 genes.
The model assigns no subsystems; reactions are grouped by the KEGG pathway of their KEGG reaction, so a group may be only a fragment of its pathway. Arrows are two-way because the pipeline did not curate directions.

- diphosphate(3-) + AMP + phenylacetyl-CoA(4-) <-> CoA + ATP + phenylacetate in the intracellular. Phenylacetate:CoA ligase (EC 6.2.1.-, 6.2.1.30), encoded by GYY_RS00890 [GYY_00820] or GYY_RS01655 [GYY_01615] or GYY_RS02715 [GYY_02680] or MetaCyc_GH1C_334_MONOMER.
- 2-oxoglutarate + L-phenylalanine <-> keto-phenylpyruvate + L-glutamate in the intracellular. L-Phenylalanine:2-oxoglutarate aminotransferase (EC 2.6.1.1, 2.6.1.24, 2.6.1.42, 2.6.1.5, 2.6.1.57, 2.6.1.58, 2.6.1.60, 2.6.1.7, 2.6.1.9), encoded by hisC [GYY_06910] or GYY_RS06050 [GYY_06195] or MetaCyc_GH1C_417_MONOMER or MetaCyc_GH1C_1689_MONOMER.
- H2O + NAD(+) + L-phenylalanine <-> H(+) + NADH(2-) + NH4(+) + keto-phenylpyruvate in the intracellular. L-phenylalanine:NAD+ oxidoreductase (deaminating) (EC 1.4.1.20, 1.4.1.9), encoded by GYY_RS06050 [GYY_06195] or hisC [GYY_06910].
- H(+) + NADH(2-) + acetyl-CoA(4-) <-> CoA + acetaldehyde + NAD(+) in the intracellular. acetaldehyde:NAD+ oxidoreductase (CoA-acetylating) (EC 1.2.1.10), encoded by MetaCyc_GH1C_1583_MONOMER or MetaCyc_GH1C_1647_MONOMER.
- H2O + dioxygen + L-phenylalanine <-> NH4(+) + keto-phenylpyruvate + hydrogen peroxide in the intracellular. L-Phenylalanine:oxygen oxidoreductase (deaminating) (EC 1.4.3.2), encoded by GYY_RS06050 [GYY_06195] or hisC [GYY_06910].
- pyruvate + L-phenylalanine <-> keto-phenylpyruvate + L-alanine zwitterion in the intracellular. L-phenylalanine:pyruvate aminotransferase (EC 2.6.1.58), encoded by GYY_RS06050 [GYY_06195] or hisC [GYY_06910].

Genes: GYY_RS00890, GYY_RS01655, GYY_RS02715, MetaCyc_GH1C_334_MONOMER, hisC, GYY_RS06050, MetaCyc_GH1C_417_MONOMER, MetaCyc_GH1C_1689_MONOMER, MetaCyc_GH1C_1583_MONOMER, MetaCyc_GH1C_1647_MONOMER

Subsystem: Phenylalanine metabolism